One subsystem of BY (cumbof/muODE), a genome-scale metabolic model of an organism or community that the file does not name: 17 reactions and 3 genes.

- ATP + 2'-Deoxy-5-hydroxymethylcytidine-5'-diphosphate ⇌ ADP + 2'-Deoxy-5-hydroxymethylcytidine-5'-triphosphate in the cytosol. ATP:2'-deoxy-5-hydroxymethylcytidine-5'-diphosphate phosphotransferase (EC 2.7.4.6), encoded by CM170637_1_2656.
- ATP + UDP ⇌ ADP + UTP in the cytosol. ATP:UDP phosphotransferase (EC 2.7.4.6), encoded by CM170637_1_2656.
- ATP + GDP ⇌ ADP + GTP in the cytosol. ATP:GDP phosphotransferase (EC 2.7.4.6), encoded by CM170637_1_2656.
- ATP + NDP ⇌ ADP + NTP in the cytosol. ATP:nucleoside-diphosphate phosphotransferase (EC 2.7.4.6), encoded by CM170637_1_2656.
- ATP + CDP ⇌ ADP + CTP in the cytosol. ATP:CDP phosphotransferase (EC 2.7.4.6), encoded by CM170637_1_2656.
- ATP + IDP ⇌ ADP + ITP in the cytosol. ATP:IDP phosphotransferase (EC 2.7.4.6), encoded by CM170637_1_2656.
- ATP + dTDP ⇌ ADP + TTP in the cytosol. ATP:dTDP phosphotransferase (EC 2.7.4.6), encoded by CM170637_1_2656.
- ATP + dIDP ⇌ ADP + dITP in the cytosol. ATP:dIDP phosphotransferase (EC 2.7.4.6), encoded by CM170637_1_2656.
- ATP + dADP ⇌ ADP + dATP in the cytosol. ATP:dADP phosphotransferase (EC 2.7.4.6), encoded by CM170637_1_2656.
- ATP + dGDP ⇌ ADP + dGTP in the cytosol. ATP:dGDP phosphotransferase (EC 2.7.4.6), encoded by CM170637_1_2656.
- ATP + dCDP ⇌ ADP + dCTP in the cytosol. ATP:dCDP phosphotransferase (EC 2.7.4.6), encoded by CM170637_1_2656.
- ATP + dUDP ⇌ ADP + dUTP in the cytosol. ATP:dUDP phosphotransferase (EC 2.7.4.6), encoded by CM170637_1_2656.
- ADP + trdrd → H2O + dADP + trdox in the cytosol. 2'-Deoxyadenosine 5'-diphosphate:oxidized-thioredoxin 2'-oxidoreductase (EC 1.17.4.1), encoded by CM170637_1_4247 and CM170637_1_4248.
- H2O + trdox + 2'-Deoxyribonucleoside diphosphate ⇌ trdrd + Ribonucleoside diphosphate in the cytosol. 2'-Deoxyribonucleoside diphosphate:oxidized-thioredoxin 2'-oxidoreductase (EC 1.17.4.1), encoded by CM170637_1_4247 and CM170637_1_4248.
- GDP + trdrd → H2O + dGDP + trdox in the cytosol. 2'-Deoxyguanosine 5'-diphosphate:oxidized-thioredoxin 2'-oxidoreductase (EC 1.17.4.1), encoded by CM170637_1_4247 and CM170637_1_4248.
- UDP + trdrd → H2O + dUDP + trdox in the cytosol. 2'-Deoxyuridine 5'-diphosphate:oxidized-thioredoxin 2'-oxidoreductase (EC 1.17.4.1), encoded by CM170637_1_4247 and CM170637_1_4248.
- CDP + trdrd → H2O + dCDP + trdox in the cytosol. 2'-Deoxycytidine diphosphate:oxidized-thioredoxin 2'-oxidoreductase (EC 1.17.4.1), encoded by CM170637_1_4247 and CM170637_1_4248.

Subsystem: guanosine deoxyribonucleotides de novo biosynthesis I